SPONTANEOUS in Pseudomonas aeruginosa PAO1
Subsystem of genome-scale metabolic model for Pseudomonas aeruginosa PAO1 (medeirosfilho1/Integration-paeruginosa), a genome-scale metabolic model of Pseudomonas aeruginosa PAO1. It holds 5 reactions and 1 gene.

- H2O + H+ + delta1-Piperideine-6-L-carboxylate => 2-Aminoadipate 6-semialdehyde in the cytosol. 2-Aminoadipate 6-semialdehyde (EC 1.4.1.18), spontaneous (no gene). PROTEIN_ASSOCIATION: SPONTANEOUS
PROTEIN_CLASS: Spontaneous
SOURCE: Opt208964
DGR: 12.5
DGR_ERROR: 1.19
KEGG: R02317
METACYC: RXN-8173.c
BIGG: AADSACYCL
IMO1056: null
KEGG_PATHWAY: Tropane, piperidine and pyridine alkaloid biosynthesis
METACYC_PATHWAY: Amino-Acid-Biosynthesis|Amino-Acid-Degradation|Biosynthesis|Degradation|IND-AMINO-ACID-SYN|LYSINE-AMINOAD-PWY|LYSINE-DEG|LYSINE-DEG1-PWY|LYSINE-SYN|PWY-5298|PWY-5314|PWY-5324|PWY-5327
MODELSEED_PATHWAY: Scenario:Lysine degradation/Lysine to Aminoadipate
REFERENCES: null
- H2S [cytosol] <=> H2S [periplasm]. H2S transport via diffusion (periplasm), encoded by null. PROTEIN_ASSOCIATION: null
PROTEIN_CLASS: null
SOURCE: Curation
DGR: 0
DGR_ERROR: 2
KEGG: null
METACYC: null
BIGG: H2St1pp
IMO1056: null
KEGG_PATHWAY: null
METACYC_PATHWAY: null
MODELSEED_PATHWAY: null
REFERENCES: null
- H2O2 + 2-Oxo-6-aminocaproate => H2O + CO2 + 5-Aminopentanoate in the cytosol. RXN-8243, encoded by null. PROTEIN_ASSOCIATION: null
PROTEIN_CLASS: null
SOURCE: Curation
DGR: -91.007
DGR_ERROR: 1
KEGG: null
METACYC: RXN-8243
BIGG: null
IMO1056: null
KEGG_PATHWAY: null
METACYC_PATHWAY: null
MODELSEED_PATHWAY: null
REFERENCES: null
- 2-Aminobut-2-enoate => 2-Iminobutanoate in the cytosol. RXN-15121, encoded by null. PROTEIN_ASSOCIATION: null
PROTEIN_CLASS: null
SOURCE: Curation
DGR: null
DGR_ERROR: null
KEGG: R11101
METACYC: RXN-15121
BIGG: null
IMO1056: null
KEGG_PATHWAY: L-methionine degradation II
METACYC_PATHWAY: null
MODELSEED_PATHWAY: null
REFERENCES: null
- H2O + H+ + 2-Iminobutanoate => NH3 + 2-Oxobutyrate in the cytosol. RXN-15123, encoded by null. PROTEIN_ASSOCIATION: null
PROTEIN_CLASS: 3.5.99.-
SOURCE: Curation
DGR: 30.33699
DGR_ERROR: 1
KEGG: R11098
METACYC: RXN-15123
BIGG: null
IMO1056: null
KEGG_PATHWAY: L-methionine degradation II
METACYC_PATHWAY: null
MODELSEED_PATHWAY: null
REFERENCES: null